Gut microbiome atlas model msp_0327: Pentose and glucuronate interconversions
Organism: [Bacteroides] sp. CAG:545 (metagenomic species pangenome msp_0327)
18 reactions.
The model file names no subsystems; reactions are grouped by the subsystem or pathway that their identifiers have in BiGG, VMH, KEGG or MetaCyc, so a group may be only a fragment of its pathway.

- H2O + NADP + 2,5-Dioxopentanoate → NADPH + 2-Oxoglutarate + 2 H+ in the cytosol. 2,5-dioxopentanoate:NADP+ 5-oxidoreductase (EC 1.2.1.26), no gene assigned.
- H2O + 2 NAD + UDP-glucose → 2 NADH + 3 H+ + UDPglucuronate in the cytosol. UDPglucose:NAD+ oxidoreductase (EC 1.1.1.22), no gene assigned.
- NAD + Xylose ⇌ NADH + H+ + D-Xylonolactone in the cytosol. D-xylose:NAD+ 1-oxidoreductase (EC 1.1.1.175, 1.1.1.121), no gene assigned.
- NADP + Xylose ⇌ NADPH + H+ + D-Xylonolactone in the cytosol. D-xylose:NADP+ 1-oxidoreductase (EC 1.1.1.179), no gene assigned.
- ATP + D-Ribulose → ADP + D-Ribulose5-phosphate in the cytosol. ATP:D-ribulose 5-phosphotransferase (EC 2.7.1.16, 2.7.1.47), no gene assigned.
- NADH + H+ + 2,5-Diketo-3-deoxy-D-gluconate → NAD + 2-keto-3-deoxygluconate in the cytosol. 2-Dehydro-3-deoxy-D-gluconate:NAD+ 5-oxidoreductase (EC 1.1.1.125, 1.1.1.127), no gene assigned.
- ATP + D-Lyxulose → ADP + D-Xylulose5-phosphate in the cytosol. ATP:D-xylulose 5-phosphotransferase (EC 2.7.1.17), no gene assigned.
- L-ribulose-5-phosphate ⇌ D-Xylulose5-phosphate in the cytosol. L-ribulose-5-phosphate 4-epimerase (EC 5.1.3.4), no gene assigned.
- L-Arabinose ⇌ L-Ribulose in the cytosol. L-Arabinose ketol-isomerase (EC 5.3.1.4), no gene assigned.
- ATP + L-Ribulose → ADP + L-ribulose-5-phosphate in the cytosol. ATP:L-ribulose 5-phosphotransferase (EC 2.7.1.16), no gene assigned.
- ATP + L-Lyxulose ⇌ ADP + L-Xylulose 1-phosphate in the cytosol. ATP:L-rhamnulose 1-phosphotransferase (EC 2.7.1.5), no gene assigned.
- L-Xylulose 1-phosphate → Glycerone-phosphate + Glycolaldehyde in the cytosol. L-Xylulose 1-phosphate lactaldehyde-lyase (EC 4.1.2.19), no gene assigned.
- NADH + H+ + D-Lyxulose → NAD + D-Lyxitol in the cytosol. D-arabinitol:NAD 4-oxidoreductase (EC 1.1.1.11), no gene assigned.
- D-Mannonate → H2O + 2-keto-3-deoxygluconate in the cytosol. D-mannonate hydro-lyase (EC 4.2.1.8), no gene assigned.
- H2O + Digalacturonate → 2 D-Galacturonate in the cytosol. rxn05122 (EC 3.2.1.67), no gene assigned.
- D-Galacturonate ⇌ D-Tagaturonate in the cytosol. D-Galacturonate ketol-isomerase (EC 5.3.1.12), no gene assigned.
- H2O + Glucuronide → Alcohol + Glucuronate in the cytosol. beta-D-Glucuronoside glucuronosohydrolase (EC 3.2.1.31), no gene assigned.
- Glucuronate ⇌ D-Fructuronate in the cytosol. D-Glucuronate ketol-isomerase (EC 5.3.1.12), no gene assigned.